Selenocompound metabolism in Veillonella dispar
Subsystem of 39778.224 (emmamglass/PATHGENN), a genome-scale metabolic model of Veillonella dispar. It holds 7 reactions and 16 genes.
The model file names no subsystems; reactions are grouped by the subsystem or pathway that their identifiers have in BiGG, VMH, KEGG or MetaCyc, so a group may be only a fragment of its pathway.
Gene identifiers with a prefix, such as bgz:XH91_06245, appear to be sequence matches in KEGG and can belong to other species.

- Selenate + ATP <-> PPi + Adenylylselenate in the cytosol. ATP:selenate adenylyltransferase (EC 2.7.7.4), encoded by bgz:XH91_06245 or rha:RHA1_ro01267 or gur:Gura_3828 or gao:A2G06_08380 or rpc:RPC_4017 or gpo:GPOL_c14190.
- Selenite + 3 NADPH + 4 H+ <-> 3 H2O + 3 NADP + Selenide in the cytosol. Hydrogen selenide:NADP+ oxidoreductase (EC 1.8.1.-, 1.8.1.9), encoded by tfa:BW733_11380 or rop:ROP_71870.
- H2O + ATP + Selenide <-> Selenophosphate + Phosphate + AMP + H+ in the cytosol. Selenide,Water Dikinase (EC 2.7.9.3), encoded by vdn:NCTC11831_00308.
- Methylselenic acid + 2 NADPH + 3 H+ <-> Methaneselenol + 2 H2O + 2 NADP in the cytosol. methaneselenol:NADP+ oxidoreductase (EC 1.8.1.9), encoded by tfa:BW733_11380 or rop:ROP_71870.
- O-Phosphorylhomoserine + Selenocysteine <-> Phosphate + Selenocystathionine in the cytosol. O-phosphorylhomoserine phosphate-lyase (adding selenocysteine) (EC 2.5.1.48), encoded by vdn:NCTC11831_00252.
- Selenocystathionine + H2O <-> NH3 + Pyruvate + Selenohomocysteine in the cytosol. Selenocystathionine L-homocysteine-lyase (deaminating) (EC 4.4.1.8), encoded by vdn:NCTC11831_00253 or vdn:NCTC11831_01883.
- 5-Methyltetrahydropteroyltri-L-glutamate + Selenohomocysteine <-> Tetrahydropteroyltri-L-glutamate + Selenomethionine in the cytosol. 5-methyltetrahydropteroyltri-L-glutamate:L-selenohomocysteine Se-methyltransferase (EC 2.1.1.13, 2.1.1.14), encoded by eel:EUBELI_01383 or vdn:NCTC11831_01315 or daa:AKL17_2636 or vdn:NCTC11831_02009.

Genes: bgz:XH91_06245, rha:RHA1_ro01267, gur:Gura_3828, gao:A2G06_08380, rpc:RPC_4017, gpo:GPOL_c14190, vdn:NCTC11831_00253, vdn:NCTC11831_01883, eel:EUBELI_01383, vdn:NCTC11831_01315, daa:AKL17_2636, vdn:NCTC11831_02009, vdn:NCTC11831_00308, tfa:BW733_11380, rop:ROP_71870, vdn:NCTC11831_00252